Citrate cycle (TCA cycle) in Acinetobacter soli
Subsystem of KBase model GCF_001953195.1, a genome-scale metabolic model of Acinetobacter soli. It holds 11 reactions and 11 genes.
The model file names no subsystems; reactions are grouped by the subsystem or pathway that their identifiers have in BiGG, VMH, KEGG or MetaCyc, so a group may be only a fragment of its pathway.

reaction | equation | compartment | EC | gene rule | PMID
(S)-malate:NAD+ oxidoreductase | NAD + L-Malate ⇌ NADH + Oxaloacetate + H+ | cytosol | 1.1.1.299, 1.1.1.37 | BEN76_RS10880 | -
acetyl-CoA:oxaloacetate C-acetyltransferase (thioester-hydrolysing) | H2O + Acetyl-CoA + Oxaloacetate → CoA + H+ + Citrate | cytosol | 2.3.3.1, 2.3.3.16, 2.3.3.3 | BEN76_RS00630 | -
citrate hydro-lyase (cis-aconitate-forming) | Citrate ⇌ H2O + cis-Aconitate | cytosol | 4.2.1.3, 4.2.1.4 | BEN76_RS02635 or (BEN76_RS10585 and BEN76_RS02635) | -
isocitrate hydro-lyase (cis-aconitate-forming) | Isocitrate ⇌ H2O + cis-Aconitate | cytosol | 4.2.1.3 | BEN76_RS02635 or (BEN76_RS10585 and BEN76_RS02635) | -
Succinate:CoA ligase (ADP-forming) | ATP + CoA + Succinate ⇌ ADP + Phosphate + Succinyl-CoA | cytosol | 6.2.1.5 | BEN76_RS00670 and BEN76_RS00675 | -
succinyl-CoA:enzyme N6-(dihydrolipoyl)lysine S-succinyltransferase | Succinyl-CoA + Dihydrolipoamide ⇌ CoA + S-Succinyldihydrolipoamide | cytosol | 2.3.1.61 | BEN76_RS00660 | -
3-Carboxy-1-hydroxypropyl-ThPP:lipoamde | Lipoamide + 3-Carboxy-1-hydroxypropyl-ThPP ⇌ TPP + S-Succinyldihydrolipoamide | cytosol | 1.2.4.2 | BEN76_RS00655 | -
2-Oxoglutarate:Thiamin diphosphate 2-oxidoreductase(decarboxylating | 2-Oxoglutarate + TPP + H+ → CO2 + 3-Carboxy-1-hydroxypropyl-ThPP | cytosol | 1.2.4.2 | BEN76_RS00655 | -
(S)-malate hydro-lyase (fumarate-forming) | L-Malate ⇌ H2O + Fumarate | cytosol | 4.2.1.2 | BEN76_RS15625 or BEN76_RS05520 | -
Isocitrate:NADP+ oxidoreductase (decarboxylating) | NADP + Isocitrate ⇌ NADPH + H+ + Oxalosuccinate | cytosol | 1.1.1.42 | BEN76_RS07890 | -
oxalosuccinate carboxy-lyase (2-oxoglutarate-forming) | H+ + Oxalosuccinate → CO2 + 2-Oxoglutarate | cytosol | 1.1.1.42, 4.1.1.- | BEN76_RS07890 | -